Pyrimidine metabolism in Segatella salivae F0493
Subsystem of 1395125.3 (emmamglass/ProbioticsAndWomensHealth), a genome-scale metabolic model of Segatella salivae F0493. It holds 56 reactions and 47 genes.
The model file names no subsystems; reactions are grouped by the subsystem or pathway that their identifiers have in BiGG, VMH, KEGG or MetaCyc, so a group may be only a fragment of its pathway.
Gene identifiers with a prefix, such as poc:NCTC13071_02221, appear to be sequence matches in KEGG and can belong to other species.

reaction | equation | compartment | EC | gene rule | PMID
Cytidylate Kinase | CMP + ATP + H+ ⇌ CDP + ADP | cytosol | 2.7.4.14, 2.7.4.25 | poc:NCTC13071_02221 or rgn:RGna_17150 or eel:EUBELI_01147 | -
2'-Deoxycytidine diphosphate:oxidized-thioredoxin 2'-oxidoreductase | CDP + trdrd ⇌ H2O + dCDP + trdox | cytosol | 1.17.4.1 | poc:NCTC13071_02247 | -
Cytidylate Kinase | dCMP + ATP + H+ ⇌ dCDP + ADP | cytosol | 2.7.4.14, 2.7.4.25 | poc:NCTC13071_02221 or rgn:RGna_17150 or eel:EUBELI_01147 | -
dCTP:cytidine 5'-phosphotransferase | dCTP + Cytidine ⇌ CMP + H+ + dCDP | cytosol | 2.7.1.48 | poc:NCTC13071_00285 or poc:NCTC13071_00590 | -
dCTP:uridine 5'-phosphotransferase | Uridine + dCTP ⇌ H+ + UMP + dCDP | cytosol | 2.7.1.48 | poc:NCTC13071_00285 or poc:NCTC13071_00590 | -
Ump Kinase | ATP + H+ + UMP ⇌ UDP + ADP | cytosol | 2.7.4.14, 2.7.4.22, 2.7.4.4 | poc:NCTC13071_02221 or poc:NCTC13071_02276 or rgn:RGna_17150 or eel:EUBELI_01147 | -
Rxnqt-4150 | H2O + UMP → Uridine + Phosphate | cytosol | 3.1.3.5 | poc:NCTC13071_00159 or fpla:A4U99_16375 or lan:Lacal_2144 or poc:NCTC13071_02344 or dun:FDZ78_08885 | -
Uridine:Phosphate Alpha-D-Ribosyltransferase | Phosphate + Uridine ⇌ Uracil + Ribose 1-phosphate | cytosol | 2.4.2.2, 2.4.2.3 | poc:NCTC13071_01362 | -
UMP diphosphorylase | Uracil + PRPP → PPi + H+ + UMP | cytosol | 2.4.2.9 | poc:NCTC13071_00855 | -
ITP:uridine 5'-phosphotransferase | ITP + Uridine ⇌ H+ + IDP + UMP | cytosol | 2.7.1.48 | poc:NCTC13071_00285 or poc:NCTC13071_00590 | -
ITP:cytidine 5'-phosphotransferase | ITP + Cytidine ⇌ CMP + H+ + IDP | cytosol | 2.7.1.48 | poc:NCTC13071_00285 or poc:NCTC13071_00590 | -
dUTP:uridine 5'-phosphotransferase | Uridine + dUTP ⇌ H+ + UMP + dUDP | cytosol | 2.7.1.48 | poc:NCTC13071_00285 or poc:NCTC13071_00590 | -
dGTP:uridine 5'-phosphotransferase | dGTP + Uridine ⇌ H+ + UMP + dGDP | cytosol | 2.7.1.48 | poc:NCTC13071_00285 or poc:NCTC13071_00590 | -
GTP:uridine 5'-phosphotransferase | GTP + Uridine ⇌ GDP + H+ + UMP | cytosol | 2.7.1.48 | poc:NCTC13071_00285 or poc:NCTC13071_00590 | -
UTP:uridine 5'-phosphotransferase | UTP + Uridine ⇌ UDP + H+ + UMP | cytosol | 2.7.1.48 | poc:NCTC13071_00285 or poc:NCTC13071_00590 | -
dTTP:uridine 5'-phosphotransferase | Uridine + TTP ⇌ H+ + UMP + dTDP | cytosol | 2.7.1.48 | poc:NCTC13071_00285 or poc:NCTC13071_00590 | -
ATP:uridine 5'-phosphotransferase | ATP + Uridine ⇌ ADP + H+ + UMP | cytosol | 2.7.1.48 | poc:NCTC13071_00285 or poc:NCTC13071_00590 | -
dATP:uridine 5'-phosphotransferase | dATP + Uridine ⇌ H+ + UMP + dADP | cytosol | 2.7.1.48 | poc:NCTC13071_00285 or poc:NCTC13071_00590 | -
dATP:cytidine 5'-phosphotransferase | dATP + Cytidine ⇌ CMP + H+ + dADP | cytosol | 2.7.1.48 | poc:NCTC13071_00285 or poc:NCTC13071_00590 | -
dTTP:cytidine 5'-phosphotransferase | TTP + Cytidine ⇌ dTDP + CMP + H+ | cytosol | 2.7.1.48 | poc:NCTC13071_00285 or poc:NCTC13071_00590 | -
ATP:dTMP phosphotransferase | ATP + H+ + dTMP ⇌ ADP + dTDP | cytosol | 2.7.4.12, 2.7.4.13, 2.7.4.9 | - | -
dGTP:cytidine 5'-phosphotransferase | dGTP + Cytidine ⇌ CMP + H+ + dGDP | cytosol | 2.7.1.48 | poc:NCTC13071_00285 or poc:NCTC13071_00590 | -
2'-Deoxyuridine 5'-diphosphate:oxidized-thioredoxin | UDP + trdrd ⇌ dUDP + H2O + trdox | cytosol | 1.17.4.1 | poc:NCTC13071_02247 | -
dUTP:cytidine 5'-phosphotransferase | dUTP + Cytidine ⇌ CMP + H+ + dUDP | cytosol | 2.7.1.48 | poc:NCTC13071_00285 or poc:NCTC13071_00590 | -
Thioredoxin Reductase (Nadph) | trdox + NADPH + H+ ⇌ trdrd + NADP | cytosol | 1.6.4.5, 1.8.1.9 | msp:Mspyr1_52030 or rhq:IM25_10240 or mul:MUL_1479 or mll:B1R94_15795 or elm:ELI_0642 | -
2'-Deoxyuridine 5'-Triphosphate:Oxydized-Thioredoxin 2'-Oxidoreductase | CTP + trdrd ⇌ dCTP + H2O + trdox | cytosol | 1.17.4.2 | cace:CACET_c36640 | -
2'-Deoxyuridine 5'-Triphosphate:Oxydized-Thioredoxin 2'-Oxidoreductase | UTP + trdrd ⇌ H2O + dUTP + trdox | cytosol | 1.17.4.2 | cace:CACET_c36640 | -
Dutp Pyrophosphatase | dUTP + H2O → PPi + 2 H+ + dUMP | cytosol | 3.6.1.19, 3.6.1.23 | bfr:BF1048 or poc:NCTC13071_00775 or poc:NCTC13071_02578 | -
ATP:deoxyuridine 5'-phosphotransferase | Deoxyuridine + ATP ⇌ dUMP + ADP + H+ | cytosol | 2.7.1.21 | poc:NCTC13071_02265 | -
5'-Nucleotidase (Dump) | H2O + dUMP → Phosphate + Deoxyuridine | cytosol | 3.1.3.5 | poc:NCTC13071_00159 or fpla:A4U99_16375 or lan:Lacal_2144 or poc:NCTC13071_02344 or dun:FDZ78_08885 | -
deoxyuridine:orthophosphate 2-deoxy-D-ribosyltransferase | Phosphate + Deoxyuridine ⇌ Uracil + deoxyribose-1-phosphate | cytosol | 2.4.2.1, 2.4.2.23, 2.4.2.3 | poc:NCTC13071_01362 or pfus:ADJ77_02900 | -
Deoxycytidine aminohydrolase | H2O + H+ + Deoxycytidine ⇌ NH3 + Deoxyuridine | cytosol | 3.5.4.14, 3.5.4.5 | dau:Daud_2046 or poc:NCTC13071_02202 | -
5,10-Methylenetetrahydrofolate,Nadph:Dump C-Methyltransferase | 5-10-Methylenetetrahydrofolate + dUMP + FADH2 ⇌ FAD + Tetrahydrofolate + dTMP | cytosol | 2.1.1.148 | poc:NCTC13071_01487 | -
ATP:thymidine 5'-phosphotransferase | Thymidine + ATP ⇌ dTMP + ADP + H+ | cytosol | 2.7.1.21 | poc:NCTC13071_02265 | -
5'-nucleotidase (dTMP) | H2O + dTMP → Phosphate + Thymidine | cytosol | 3.1.3.35, 3.1.3.5 | poc:NCTC13071_00159 or fpla:A4U99_16375 or lan:Lacal_2144 or poc:NCTC13071_02344 or dun:FDZ78_08885 | -
Dcmp Aminohydrolase | H2O + H+ + dCMP ⇌ NH3 + dUMP | cytosol | 3.5.4.12 | poc:NCTC13071_02026 | -
Cytidine Deaminase | H2O + H+ + Cytidine ⇌ NH3 + Uridine | cytosol | 3.5.4.5 | dau:Daud_2046 or poc:NCTC13071_02202 | -
CARBPSYN-RXN | H2O + 2 ATP + L-Glutamine + H2CO3 → Carbamoylphosphate + 2 ADP + Phosphate + L-Glutamate + 2 H+ | cytosol | 6.3.5.5 | poc:NCTC13071_01779 or poc:NCTC13071_01778 or haxi:HAALTHF_04080n | -
ASPCARBTRANS-RXN | L-Aspartate + Carbamoylphosphate → N-Carbamoyl-L-aspartate + Phosphate + H+ | cytosol | 2.1.3.2 | poc:NCTC13071_01490 or poc:NCTC13071_01491 | -
Dihydroorotase | H+ + N-Carbamoyl-L-aspartate ⇌ H2O + S-Dihydroorotate | cytosol | 3.5.2.3 | poc:NCTC13071_00324 | -
Dihydroorotate Dehydrogenase (Ambiguous) | S-Dihydroorotate + O2 → Orotate + H2O2 | cytosol | 1.3.3.1, 1.3.98.1 | ldb:Ldb1530 | -
OPRT | Orotidylic acid + PPi + H+ ⇌ PRPP + Orotate | cytosol | 2.4.2.10 | poc:NCTC13071_00814 | -
(S)-Dihydroorotate:Nad+ Oxidoreductase | NAD + S-Dihydroorotate ⇌ NADH + H+ + Orotate | cytosol | 1.3.1.14, 1.3.3.2 | poc:NCTC13071_02754 or tsu:Tresu_2513 | -
Cytidine-5'-Monophosphate Phosphohydrolase | H2O + CMP → Cytidine + Phosphate | cytosol | 3.1.3.5, 3.1.3.91 | poc:NCTC13071_00159 or fpla:A4U99_16375 or lan:Lacal_2144 or poc:NCTC13071_02344 or dun:FDZ78_08885 | -
ATP:cytidine 5'-phosphotransferase | ATP + Cytidine ⇌ ADP + CMP + H+ | cytosol | 2.7.1.-, 2.7.1.213, 2.7.1.48 | mfc:BRM9_1693 or poc:NCTC13071_00285 or poc:NCTC13071_00590 | -
UTP:cytidine 5'-phosphotransferase | UTP + Cytidine ⇌ UDP + CMP + H+ | cytosol | 2.7.1.48 | poc:NCTC13071_00285 or poc:NCTC13071_00590 | -
GTP:cytidine 5'-phosphotransferase | GTP + Cytidine ⇌ GDP + CMP + H+ | cytosol | 2.7.1.-, 2.7.1.48 | poc:NCTC13071_00285 or poc:NCTC13071_00590 | -
2',3'-Cyclic UMP 3'-nucleotidohydrolase | 2',3'-Cyclic UMP + H2O ⇌ 3'-UMP + H+ | cytosol | 3.1.4.16 | poc:NCTC13071_01716 or poc:NCTC13071_01418 | -
3'-nucleotidase (3'-UMP) | H2O + 3'-UMP → Phosphate + Uridine | cytosol | 3.1.3.6 | poc:NCTC13071_01716 or poc:NCTC13071_01418 | -
2',3'-Cyclic CMP 3'-nucleotidohydrolase | 2',3'-Cyclic CMP + H2O ⇌ 3'-CMP + H+ | cytosol | 3.1.4.16 | poc:NCTC13071_01716 or poc:NCTC13071_01418 | -
3'-nucleotidase (3'-cMP) | H2O + 3'-CMP → Phosphate + Cytidine | cytosol | 3.1.3.6 | poc:NCTC13071_01716 or poc:NCTC13071_01418 | -
CTP synthase | H2O + ATP + L-Glutamine + UTP → ADP + Phosphate + L-Glutamate + CTP + 2 H+ | cytosol | 6.3.4.2 | hhm:BN341_18130 or poc:NCTC13071_01578 | -
Utp:Ammonia Ligase (Adp-Forming) | ATP + NH3 + UTP → ADP + Phosphate + CTP + 2 H+ | cytosol | 6.3.4.2 | hhm:BN341_18130 or poc:NCTC13071_01578 | -
ODCase | H+ + Orotidylic acid → CO2 + UMP | cytosol | 4.1.1.23 | poc:NCTC13071_01456 | -
5'-Nucleotidase (Dcmp) | H2O + dCMP → Deoxycytidine + Phosphate | cytosol | 3.1.3.-, 3.1.3.5 | poc:NCTC13071_00159 or fpla:A4U99_16375 or lan:Lacal_2144 or poc:NCTC13071_02344 or dun:FDZ78_08885 | -
ATP:deoxycitidine 5'-phosphotransferase | ATP + Deoxycytidine ⇌ ADP + H+ + dCMP | cytosol | 2.7.1.145, 2.7.1.74 | poc:NCTC13071_02384 or poc:NCTC13071_02385 | -